Peptidoglycan biosynthesis in Campylobacter coli
Subsystem of 195.3313 (emmamglass/PATHGENN), a genome-scale metabolic model of Campylobacter coli. It holds 6 reactions and 8 genes.
The model file names no subsystems; reactions are grouped by the subsystem or pathway that their identifiers have in BiGG, VMH, KEGG or MetaCyc, so a group may be only a fragment of its pathway.
The model names genes by KEGG entries, such as cjq:UC78_0200. These are probably homologs, not this organism's own genes.

1. Undecaprenyl-diphosphate phosphohydrolase (rxn03901_c), EC 3.6.1.27
   Bactoprenyl diphosphate + H2O => Undecaprenylphosphate + Phosphate + 2 H+  (cytosol)
   Genes: cjq:UC78_0200 or psed:DM292_00360

2. Udpmurac(Oyl-L-Ala-D-Gamma-Glu-L-Lys-D-Ala-D-Ala):Undecaprenyl-Phosphate Phospho-N-Acetylmuramoyl-Pentapeptide-Transferase (rxn03903_c), EC 2.7.8.13
   UDPMurAc(oyl-L-Ala-D-gamma-Glu-L-Lys-D-Ala-D-Ala) + Undecaprenylphosphate <=> MurAc(oyl-L-Ala-D-gamma-Glu-L-Lys-D-Ala-D-Ala)-diphospho- undecaprenol + UMP  (cytosol)
   Genes: ccc:G157_06480

3. Udp-N-Acetylmuramoyl-L-Alanyl-Gamma-D-Glutamyl-Meso-2,6-Diaminopimeloyl-D-Alanyl-D-Alanine:Undecaprenyl-Phosphate Phospho-N-Acetylmuramoyl-Pentapeptide-Transferase (rxn03904_c), EC 2.7.8.13
   Undecaprenylphosphate + UDP-N-acetylmuramoyl-L-alanyl-D-glutamyl-6-carboxy-L-lysyl-D-alanyl- D-alanine <=> UMP + Undecaprenyl-diphospho-N-acetylmuramoyl-L-alanyl-D-glutamyl-meso-2-6-diaminopimeloyl-D-alanyl-D-alanine  (cytosol)
   Genes: ccc:G157_06480

4. Udp-N-Acetyl-D-Glucosamine:Undecaprenyl-Diphospho-N-Acetylmuramoyl-L-Alanyl-Gamma-D-Glutamyl-Meso-2,6-Diaminopimeloyl-D-Alanyl-D-Alanine 4-Beta-N-Acetylglucosaminlytransferase (rxn03408_c), EC 2.4.1.227
   Undecaprenyl-diphospho-N-acetylmuramoyl-L-alanyl-D-glutamyl-meso-2-6-diaminopimeloyl-D-alanyl-D-alanine + UDP-N-acetylglucosamine <=> Undecaprenyl-diphospho-N-acetylmuramoyl--N-acetylglucosamine-L-ala-D-glu-meso-2-6-diaminopimeloyl-D-ala-D-ala + UDP  (cytosol)
   Genes: lxy:O159_16300 or ccc:G157_03780

5. Udp-N-Acetyl-D-Glucosamine:N-Acetyl-Alpha-D-Muramyl(Oyl-L-Ala-Gamma-D-Glu-L-Lys-D-Ala-D-Ala)-Diphosphoundecaprenol 4-Beta-N-Acetylglucosaminlytransferase (rxn03933_c), EC 2.4.1.227
   MurAc(oyl-L-Ala-D-gamma-Glu-L-Lys-D-Ala-D-Ala)-diphospho- undecaprenol + UDP-N-acetylglucosamine <=> Undecaprenyl-diphospho-N-acetylmuramoyl-(N-acetylglucosamine)-L-alanyl-gamma-D-glutamyl-L-lysyl-D-alanyl-D-alanine + UDP  (cytosol)
   Genes: lxy:O159_16300 or ccc:G157_03780

6. Udp-N-Acetylmuramoyl-L-Alanyl-D-Glutamyl-L-Lysine:Alanyl-D-Alanine Ligase (Adp-Forming) (rxn03140_c), EC 6.3.2.10
   UDP-N-acetylmuramoyl-L-alanyl-D-glutamyl-L-lysine + ATP + Ala-Ala <=> UDP-N-acetylmuramoyl-L-alanyl-D-glutamyl-L-lysyl-D-alanyl-D-alanine + ADP + Phosphate + H+  (cytosol)
   Genes: hmo:HM1_1592 or kim:G3T16_04170 or ccq:N149_0737